Cardiolipin Biosynthesis CL(16:0/16:0/18:1(9Z)/16:1(9Z)) (SMP0068445, PW069458)

Organism: Mus musculus
Category: Metabolic

Summary:
Cardiolipin (CL) is an important component of the inner mitochondrial membrane where it constitutes about 20% of the total lipid composition. It is essential for the optimal function of numerous enzymes that are involved in mitochondrial energy metabolism (Wikipedia). Cardiolipin biosynthesis occurs mainly in the mitochondria, but there also exists an alternative synthesis route for CDP-diacylglycerol that takes place in the endoplasmic reticulum. This second route may supplement this pathway. All membrane-localized enzymes are coloured dark green in the image. First, dihydroxyacetone phosphate (or glycerone phosphate) from glycolysis is used by the cytosolic enzyme glycerol-3-phosphate dehydrogenase [NAD(+)] to synthesize sn-glycerol 3-phosphate. Second, the mitochondrial outer membrane enzyme glycerol-3-phosphate acyltransferase esterifies an acyl-group to the sn-1 position of sn-glycerol 3-phosphate to form 1-acyl-sn-glycerol 3-phosphate (lysophosphatidic acid or LPA). Third, the enzyme 1-acyl-sn-glycerol-3-phosphate acyltransferase converts LPA into phosphatidic acid (PA or 1,2-diacyl-sn-glycerol 3-phosphate) by esterifying an acyl-group to the sn-2 position of the glycerol backbone. PA is then transferred to the inner mitochondrial membrane to continue cardiolipin synthesis. Fourth, magnesium-dependent phosphatidate cytidylyltransferase catalyzes the conversion of PA into CDP-diacylglycerol. Fifth, CDP-diacylglycerol--glycerol-3-phosphate 3-phosphatidyltransferase synthesizes phosphatidylglycerophosphate (PGP). Sixth, phosphatidylglycerophosphatase and protein-tyrosine phosphatase dephosphorylates PGP to form phosphatidylglycerol (PG). Last, cardiolipin synthase catalyzes the synthesis of cardiolipin by transferring a phosphatidyl group from a second CDP-diacylglycerol to PG. It requires a divalent metal cation cofactor.

Proteins:
Glycerol-3-phosphate acyltransferase 1, mitochondrial (Gpam, Q61586); Phosphatidylglycerophosphatase and protein-tyrosine phosphatase 1 (Ptpmt1, Q66GT5); CDP-diacylglycerol--glycerol-3-phosphate 3-phosphatidyltransferase, mitochondrial (Pgs1, Q8BHF7); Phosphatidate cytidylyltransferase 2 (Cds2, Q99L43); 1-acyl-sn-glycerol-3-phosphate acyltransferase epsilon (Agpat5, Q9D1E8); Cardiolipin synthase (CMP-forming) (Crls1, Q80ZM8); Glycerol-3-phosphate dehydrogenase [NAD(+)], cytoplasmic (Gpd1, P13707)

Metabolites:
CDP-DG(16:0/16:0); CDP-DG(18:1(9Z)/16:1(9Z)); CL(16:0/16:0/18:1(9Z)/16:1(9Z)); Coenzyme A; Cytidine monophosphate; Cytidine triphosphate; Dihydroxyacetone phosphate; Glycerol 3-phosphate; Hydrogen Ion; LPA(16:0/0:0); NAD; NADH; PA(16:0/16:0); PG(16:0/16:0); PGP(16:0/16:0); Palmityl-CoA; Phosphate; Pyrophosphate; Water

Reactions and transport:
1. NADH + Dihydroxyacetone phosphate + Hydrogen Ion => NAD + Glycerol 3-phosphate; catalyst: Glycerol-3-phosphate dehydrogenase [NAD(+)], cytoplasmic (Gpd1)
2. Palmityl-CoA + Glycerol 3-phosphate => Coenzyme A + LPA(16:0/0:0); catalyst: Glycerol-3-phosphate acyltransferase 1, mitochondrial (Gpam)
3. Palmityl-CoA + LPA(16:0/0:0) => Coenzyme A + PA(16:0/16:0); catalyst: 1-acyl-sn-glycerol-3-phosphate acyltransferase epsilon (Agpat5)
4. Transport: PA(16:0/16:0) [Mitochondrial Outer Membrane] => PA(16:0/16:0) [Mitochondrial Inner Membrane]
5. Cytidine triphosphate + PA(16:0/16:0) => Pyrophosphate + CDP-DG(16:0/16:0); catalyst: Phosphatidate cytidylyltransferase 2 (Cds2); EC 2.7.7.41
6. Glycerol 3-phosphate + CDP-DG(16:0/16:0) => Cytidine monophosphate + PGP(16:0/16:0); catalyst: CDP-diacylglycerol--glycerol-3-phosphate 3-phosphatidyltransferase, mitochondrial (Pgs1); EC 2.7.8.5
7. Water + PGP(16:0/16:0) => PG(16:0/16:0) + Phosphate; catalyst: Phosphatidylglycerophosphatase and protein-tyrosine phosphatase 1 (Ptpmt1)
8. PG(16:0/16:0) + CDP-DG(18:1(9Z)/16:1(9Z)) => Cytidine monophosphate + CL(16:0/16:0/18:1(9Z)/16:1(9Z)); catalyst: Cardiolipin synthase (CMP-forming) (Crls1)

Linked pathways:
Glycolysis via Dihydroxyacetone phosphate